One subsystem of 1262961.0 (lanl/friendlyNets), a genome-scale metabolic model of Ruminococcus sp. CAG:563: 33 reactions and 24 genes.
The model file names no subsystems; reactions are grouped by the subsystem or pathway that their identifiers have in BiGG, VMH, KEGG or MetaCyc, so a group may be only a fragment of its pathway.

reaction | equation | compartment | EC | gene rule | PMID
ATP:CMP phosphotransferase | ATP + CMP + H+ ⇌ ADP + CDP | cytosol | 2.7.4.14, 2.7.4.25 | CDA89247.1 or CDA90425.1 | -
ATP:CDP phosphotransferase | ATP + CDP → ADP + CTP | cytosol | 2.7.4.6 | - | -
2'-Deoxyuridine 5'-triphosphate:oxydized-thioredoxin 2'-oxidoreductase | trdrd + CTP → dCTP + trdox + H2O | cytosol | 1.17.4.2 | CDA91772.1 | -
NADPH:oxidized-thioredoxin oxidoreductase | NADPH + H+ + trdox ⇌ NADP + trdrd | cytosol | 1.6.4.5, 1.8.1.9 | CDA91766.1 | -
2'-Deoxyuridine 5'-triphosphate:oxydized-thioredoxin 2'-oxidoreductase | UTP + trdrd → dUTP + H2O + trdox | cytosol | 1.17.4.2 | CDA91772.1 | -
dUTP nucleotidohydrolase | H2O + dUTP → PPi + 2 H+ + dUMP | cytosol | 3.6.1.19, 3.6.1.23 | CDA88716.1 | -
ATP:dUMP phosphotransferase | ATP + H+ + dUMP ⇌ dUDP + ADP | cytosol | 2.7.4.4, 2.7.4.9 | CDA91220.1 | -
5,10-Methylenetetrahydrofolate:dUMP C-methyltransferase | 5-10-Methylenetetrahydrofolate + dUMP → dTMP + Dihydrofolate | cytosol | 2.1.1.45 | CDA90443.1 | -
ATP:dTMP phosphotransferase | dTMP + ATP + H+ ⇌ ADP + dTDP | cytosol | 2.7.4.12, 2.7.4.13, 2.7.4.9 | CDA91220.1 | -
ATP:dTDP phosphotransferase | ATP + dTDP → ADP + TTP | cytosol | 2.7.4.6 | - | -
CTP diphosphohydrolase (diphosphate-forming) | H2O + CTP → PPi + CMP + 2 H+ | cytosol | 3.6.1.-, 3.6.1.65, 3.6.1.8 | CDA91455.1 | -
ATP:dCMP phosphotransferase | dCMP + ATP + H+ ⇌ dCDP + ADP | cytosol | 2.7.4.14, 2.7.4.25 | CDA89247.1 or CDA90425.1 | -
dCMP aminohydrolase | H2O + H+ + dCMP → dUMP + NH3 | cytosol | 3.5.4.12 | CDA91379.1 | -
(S)-Dihydroorotate amidohydrolase | S-Dihydroorotate + H2O ⇌ N-Carbamoyl-L-aspartate + H+ | cytosol | 3.5.2.3 | CDA91608.1 | -
thymidine:phosphate deoxy-alpha-D-ribosyltransferase | Thymidine + Phosphate ⇌ Thymine + deoxyribose-1-phosphate | cytosol | 2.4.2.2, 2.4.2.4 | CDA89278.1 | -
deoxyuridine:orthophosphate 2-deoxy-D-ribosyltransferase | Phosphate + Deoxyuridine ⇌ Uracil + deoxyribose-1-phosphate | cytosol | 2.4.2.1, 2.4.2.23, 2.4.2.3 | CDA89278.1 or CDA90644.1 | -
UMP:diphosphate phospho-alpha-D-ribosyltransferase | Uracil + PRPP → PPi + H+ + UMP | cytosol | 2.4.2.9 | CDA92063.1 and CDA90112.1 | -
ATP:UMP phosphotransferase | ATP + H+ + UMP ⇌ ADP + UDP | cytosol | 2.7.4.14, 2.7.4.22, 2.7.4.4 | CDA91998.1 | -
Uridine:phosphate alpha-D-ribosyltransferase | Uridine + Phosphate ⇌ Uracil + Ribose 1-phosphate | cytosol | 2.4.2.2, 2.4.2.3 | CDA89278.1 | -
Cytidine:orthophosphate alpha-D-ribosyltransferase | Cytidine + Phosphate ⇌ Cytosine + Ribose 1-phosphate | cytosol | 2.4.2.2 | CDA89278.1 | -
hydrogen-carbonate:L-glutamine amido-ligase (ADP-forming, carbamate-phosphorylating) | H2O + 2 ATP + L-Glutamine + H2CO3 → 2 ADP + Phosphate + L-Glutamate + 2 H+ + Carbamoylphosphate | cytosol | 6.3.5.5 | CDA89803.1 and CDA89805.1 | -
Carbamoyl-phosphate:L-aspartate carbamoyltransferase | L-Aspartate + Carbamoylphosphate → Phosphate + H+ + N-Carbamoyl-L-aspartate | cytosol | 2.1.3.2 | CDA91589.1 or CDA91590.1 | -
(S)-dihydroorotate:NAD+ oxidoreductase | NAD + S-Dihydroorotate ⇌ NADH + H+ + Orotate | cytosol | 1.3.1.14, 1.3.3.2 | CDA91607.1 | -
Orotidine-5'-phosphate:diphosphate phospho-alpha-D-ribosyl-transferase | Orotate + PRPP → PPi + H+ + Orotidylic acid | cytosol | 2.4.2.10 | CDA91591.1 | -
orotidine-5'-phosphate carboxy-lyase (UMP-forming) | Orotidylic acid + H+ → CO2 + UMP | cytosol | 4.1.1.23 | CDA91592.1 | -
Deoxycytidine aminohydrolase | Deoxycytidine + H2O + H+ → Deoxyuridine + NH3 | cytosol | 3.5.4.14, 3.5.4.5 | CDA92426.1 | -
ATP:deoxyuridine 5'-phosphotransferase | ATP + Deoxyuridine → ADP + H+ + dUMP | cytosol | 2.7.1.21 | - | -
Cytidine aminohydrolase | H2O + H+ + Cytidine → NH3 + Uridine | cytosol | 3.5.4.5 | CDA92426.1 | -
ATP:uridine 5'-phosphotransferase | ATP + Uridine → ADP + H+ + UMP | cytosol | 2.7.1.48 | - | -
ATP:UDP phosphotransferase | ATP + UDP → ADP + UTP | cytosol | 2.7.4.6 | - | -
Uridine triphosphate pyrophosphohydrolase | H2O + UTP → PPi + 2 H+ + UMP | cytosol | 3.6.1.19, 3.6.1.8 | CDA91455.1 | -
UTP:L-glutamine amido-ligase (ADP-forming) | H2O + ATP + L-Glutamine + UTP → ADP + Phosphate + L-Glutamate + CTP + 2 H+ | cytosol | 6.3.4.2 | CDA89240.1 | -
UTP:ammonia ligase(ADP-forming) | ATP + NH3 + UTP → ADP + Phosphate + CTP + 2 H+ | cytosol | 6.3.4.2 | CDA89240.1 | -

Genes: CDA89247.1, CDA90425.1, CDA91772.1, CDA91592.1, CDA91379.1, CDA91591.1, CDA91608.1, CDA91455.1, CDA89278.1, CDA92063.1, CDA90112.1, CDA89240.1, CDA91589.1, CDA91590.1, CDA89803.1, CDA89805.1, CDA91607.1, CDA91220.1, CDA92426.1, CDA91998.1, CDA90644.1, CDA88716.1, CDA91766.1, CDA90443.1

Subsystem: Pyrimidine metabolism